AGORA2 Streptococcus mutans 14D: Sulfur metabolism
Organism: Streptococcus mutans 14D
7 reactions and 10 genes.

reaction | equation | compartment | EC | gene rule | PMID
ACOASL: S-Alkyl-L-cysteine S-oxide alkyl-sulfenate-lyase | S-Alkyl-L-cysteine S-oxide ⇌ 2-aminoacrylic acid + Alkyl sulfenate | cytosol | - | SMU92_RS02840 or WP_032498869.1 | -
H2O2OR: thiol-containing-reductant:hydroperoxide oxidoreductase | 2 Aryl thiol + Hydroperoxide ⇌ H2O + alcohol + Oxidized thiol-containing reductant (R-S-S-R) | cytosol | - | ahpC | -
MESAAOR: 2-mercaptoethanesulfonate,acetoacetate:NADP+ oxidoreductase | Acetoacetate + Coenzyme M + NADP+ ⇌ CO2 + NADPH + 2-(2-Oxopropylthio)ethanesulfonate | cytosol | - | trxB | -
MPTGPH: S-Methyl-3-phospho-1-thio-D-glycerate phosphohydrolase | H2O + S-Methyl-3-phospho-1-thio-D-glycerate ⇌ H+ + S-Methyl-1-thio-D-glycerate + phosphate | cytosol | - | SMU92_RS03390 or WP_002277704.1 | -
TRDRr: Thioredoxin reductase (EC 1.8.1.9) | H+ + NADPH + Oxidized thioredoxin ⇌ NADP+ + Reduced thioredoxin | cytosol | 1.8.1.9 | SMU92_RS05005 or SMU92_RS06305 | -
TSULST: Thiosulfate thiol sulfurtransferase | 2 Reduced glutathione + thiosulfate(2-) ⇌ Oxidized glutathione + Hydrogen sulfide + Sulfite | cytosol | - | SMU92_RS08700 or WP_002265028.1 | -
H2SO: Hydrogen sulfide oxidation | Hydrogen sulfide + 2 O2 → 2 H+ + sulfate | cytosol | - | - | -